# Biosynthesis of secondary metabolites - Salmonella enterica subsp. enterica serovar Typhimurium DT2 (part 3 of 3)
KEGG pathway senr01110
Organism: Salmonella enterica subsp. enterica serovar Typhimurium DT2 (Prokaryotes > Bacteria > Enterobacteria > Salmonella)
The steps and any description are KEGG's general ones. This genome's genes are matched to them by orthology.

[Further reactions]
* L-Glutamate 5-semialdehyde <=> L-Glutamyl 5-phosphate. L-Glutamate 5-semialdehyde + Orthophosphate + NADP+ <=> L-Glutamyl 5-phosphate + NADPH + H+ (R03313, EC 1.2.1.41). Catalysed by glutamate-5-semialdehyde dehydrogenase: proA (STMDT2_03201).
* N-Acetyl-L-glutamate 5-semialdehyde <=> N-Acetyl-L-glutamate 5-phosphate. N-Acetyl-L-glutamate 5-semialdehyde + Orthophosphate + NADP+ <=> N-Acetyl-L-glutamate 5-phosphate + NADPH + H+ (R03443, EC 1.2.1.38). Catalysed by N-acetyl-gamma-glutamyl-phosphate reductase: argC (STMDT2_39851).
* L-Ornithine <=> Putrescine. L-Ornithine <=> Putrescine + CO2 (R00670, EC 4.1.1.17). Catalysed by ornithine decarboxylase: speF (STMDT2_06851), speC (STMDT2_30091).
* S-Adenosylmethioninamine + Putrescine <=> Spermidine. S-Adenosylmethioninamine + Putrescine <=> 5'-Methylthioadenosine + Spermidine (R01920, EC 2.5.1.16). Catalysed by spermidine synthase: speE (STMDT2_01681).
* sn-Glycerol 3-phosphate <=> Glycerone phosphate. sn-Glycerol 3-phosphate + NAD+ <=> Glycerone phosphate + NADH + H+ (R00842, EC 1.1.1.94). Catalysed by glycerol-3-phosphate dehydrogenase (NAD(P)+): gpsA (STMDT2_35851).
* sn-Glycerol 3-phosphate <=> Glycerone phosphate. sn-Glycerol 3-phosphate + NADP+ <=> Glycerone phosphate + NADPH + H+ (R00844, EC 1.1.1.94). Catalysed by glycerol-3-phosphate dehydrogenase (NAD(P)+): gpsA.
* sn-Glycerol 3-phosphate <=> Glycerone phosphate. sn-Glycerol 3-phosphate + FAD <=> Glycerone phosphate + FADH2 (R00848, EC 1.1.5.3). Catalysed by glycerol-3-phosphate dehydrogenase: glpA (STMDT2_22531), glpD (STMDT2_34131); glycerol-3-phosphate dehydrogenase subunit B: glpB (STMDT2_22541); glycerol-3-phosphate dehydrogenase subunit C: glpC (STMDT2_22551).
* sn-Glycerol 3-phosphate <=> 1-Acyl-sn-glycerol 3-phosphate. sn-Glycerol 3-phosphate + Acyl-CoA <=> 1-Acyl-sn-glycerol 3-phosphate + CoA (R00851, EC 2.3.1.15). Catalysed by glycerol-3-phosphate O-acyltransferase: plsB (STMDT2_40861).
* sn-Glycerol 3-phosphate <=> 1-Acyl-sn-glycerol 3-phosphate. Acyl phosphate + sn-Glycerol 3-phosphate <=> 1-Acyl-sn-glycerol 3-phosphate + Orthophosphate (R12241, EC 2.3.1.275). Catalysed by acyl phosphate:glycerol-3-phosphate acyltransferase: STMDT2_31001.
* D-Ribulose 5-phosphate <=> D-Xylulose 5-phosphate (R01529, EC 5.1.3.1). Catalysed by ribulose-phosphate 3-epimerase: rpe (STMDT2_33701), STMDT2_39431.
* 2-Polyprenyl-6-methoxyphenol <=> 2-Polyprenyl-6-methoxy-1,4-benzoquinone. 2-Polyprenyl-6-methoxyphenol + Oxygen <=> 2-Polyprenyl-6-methoxy-1,4-benzoquinone + H2O (R08773, EC 1.14.13.-). Catalysed by 2-octaprenyl-6-methoxyphenol hydroxylase: visB.
* 2-Polyprenyl-6-methoxy-1,4-benzoquinone <=> 2-Polyprenyl-3-methyl-6-methoxy-1,4-benzoquinone. 2-Polyprenyl-6-methoxy-1,4-benzoquinone + S-Adenosyl-L-methionine <=> 2-Polyprenyl-3-methyl-6-methoxy-1,4-benzoquinone + S-Adenosyl-L-homocysteine (R08774). Catalysed by demethylmenaquinone methyltransferase / 2-methoxy-6-polyprenyl-1,4-benzoquinol methylase: ubiE.
* 2-Polyprenyl-3-methyl-6-methoxy-1,4-benzoquinone <=> 2-Polyprenyl-3-methyl-5-hydroxy-6-methoxy-1,4-benzoquinone. 2-Polyprenyl-3-methyl-6-methoxy-1,4-benzoquinone + Reduced acceptor + Oxygen <=> 2-Polyprenyl-3-methyl-5-hydroxy-6-methoxy-1,4-benzoquinone + Acceptor + H2O (R08775, EC 1.14.13.-). Catalysed by 3-demethoxyubiquinol 3-hydroxylase: yleB.
* D-Fructose 6-phosphate <=> D-Fructose 1,6-bisphosphate. ATP + D-Fructose 6-phosphate <=> ADP + D-Fructose 1,6-bisphosphate (R00756, EC 2.7.1.11). Catalysed by 6-phosphofructokinase 1: pfkA (STMDT2_39251); 6-phosphofructokinase 2: pfkB (STMDT2_12591).
* D-Fructose 1,6-bisphosphate <=> Glycerone phosphate + D-Glyceraldehyde 3-phosphate (R01068, EC 4.1.2.13). Catalysed by fructose-bisphosphate aldolase, class II: fba (STMDT2_29641); fructose-bisphosphate aldolase, class I: fbaB (STMDT2_21151).
* D-Glyceraldehyde 3-phosphate <=> Glycerone phosphate (R01015, EC 5.3.1.1). Catalysed by triosephosphate isomerase (TIM): tpiA (STMDT2_39441).
* D-Glyceraldehyde 3-phosphate <=> 3-Phospho-D-glyceroyl phosphate. D-Glyceraldehyde 3-phosphate + Orthophosphate + NAD+ <=> 3-Phospho-D-glyceroyl phosphate + NADH + H+ (R01061, EC 1.2.1.12). Catalysed by glyceraldehyde 3-phosphate dehydrogenase (phosphorylating): gapA (STMDT2_12231).
* D-Glyceraldehyde 3-phosphate + D-Fructose 6-phosphate <=> D-Erythrose 4-phosphate + D-Xylulose 5-phosphate. D-Fructose 6-phosphate + D-Glyceraldehyde 3-phosphate <=> D-Erythrose 4-phosphate + D-Xylulose 5-phosphate (R01067, EC 2.2.1.1). Catalysed by transketolase: STMDT2_23091, STMDT2_23101, tktB (STMDT2_24371), tktA (STMDT2_29721).
* D-Glyceraldehyde 3-phosphate + Sedoheptulose 7-phosphate <=> D-Xylulose 5-phosphate + D-Ribose 5-phosphate. Sedoheptulose 7-phosphate + D-Glyceraldehyde 3-phosphate <=> D-Ribose 5-phosphate + D-Xylulose 5-phosphate (R01641, EC 2.2.1.1). Catalysed by transketolase: STMDT2_23091, STMDT2_23101, tktB, tktA.
* D-Ribose 5-phosphate <=> 5-Phospho-alpha-D-ribose 1-diphosphate. ATP + D-Ribose 5-phosphate <=> AMP + 5-Phospho-alpha-D-ribose 1-diphosphate (R01049, EC 2.7.6.1). Catalysed by ribose-phosphate pyrophosphokinase: prs (STMDT2_17001).
* D-Ribose 5-phosphate <=> D-Ribulose 5-phosphate (R01056, EC 5.3.1.6). Catalysed by ribose 5-phosphate isomerase A: rpiA (STMDT2_29591).
* D-Glyceraldehyde 3-phosphate + Sedoheptulose 7-phosphate <=> D-Erythrose 4-phosphate + D-Fructose 6-phosphate. Sedoheptulose 7-phosphate + D-Glyceraldehyde 3-phosphate <=> D-Erythrose 4-phosphate + D-Fructose 6-phosphate (R08575, EC 2.2.1.2). Catalysed by transaldolase: talB (STMDT2_00071), tal (STMDT2_24361).
* D-Fructose 6-phosphate <=> D-Fructose 1,6-bisphosphate. D-Fructose 1,6-bisphosphate + H2O <=> D-Fructose 6-phosphate + Orthophosphate (R00762, EC 3.1.3.11). Catalysed by fructose-1,6-bisphosphatase II: glpX (STMDT2_39481); fructose-1,6-bisphosphatase I: fbp (STMDT2_42631).
* 2-Oxoadipate <=> Glutaryl-CoA. 2-Oxoadipate + CoA + NAD+ <=> Glutaryl-CoA + CO2 + NADH + H+ (R01933, EC 1.2.1.-). Catalysed by dihydrolipoyl dehydrogenase: lpdA; 2-oxoglutarate dehydrogenase E2 component (dihydrolipoamide succinyltransferase): sucB.
* Indole <=> L-Tryptophan. L-Serine + Indole <=> L-Tryptophan + H2O (R00674, EC 4.2.1.20). Catalysed by tryptophan synthase alpha chain: trpA; tryptophan synthase beta chain: trpB.
* S-Adenosyl-L-methionine <=> S-Adenosylmethioninamine. S-Adenosyl-L-methionine + H+ <=> S-Adenosylmethioninamine + CO2 (R00178, EC 4.1.1.50). Catalysed by S-adenosylmethionine decarboxylase: speD (STMDT2_01671).
* Shikimate <=> 3-Dehydroshikimate. Shikimate + NAD+ <=> 3-Dehydroshikimate + NADH + H+ (R06847, EC 1.1.1.282). Catalysed by quinate/shikimate dehydrogenase: aroE.
* L-Arginine <=> L-Citrulline. L-Arginine + H2O <=> L-Citrulline + Ammonia (R00552, EC 3.5.3.6). Catalysed by arginine deiminase: STMDT2_43131.
* L-Arginine <=> Agmatine. L-Arginine <=> Agmatine + CO2 (R00566, EC 4.1.1.19). Catalysed by arginine decarboxylase: adi (STMDT2_41471); arginine decarboxylase: speA (STMDT2_29821).
* Agmatine <=> Putrescine. Agmatine + H2O <=> Putrescine + Urea (R01157, EC 3.5.3.11). Catalysed by agmatinase: speB (STMDT2_29741).
* Prephenate <=> 3-(4-Hydroxyphenyl)pyruvate. Prephenate + NAD+ <=> 3-(4-Hydroxyphenyl)pyruvate + CO2 + NADH + H+ (R01728, EC 1.3.1.12). Catalysed by chorismate mutase / prephenate dehydrogenase: tyrA.
* Isocitrate <=> Oxalosuccinate. Isocitrate + NADP+ <=> Oxalosuccinate + NADPH + H+ (R01899, EC 1.1.1.42). Catalysed by isocitrate dehydrogenase: icdA (STMDT2_11741).
* Oxalosuccinate <=> 2-Oxoglutarate. Oxalosuccinate <=> 2-Oxoglutarate + CO2 (R00268, EC 1.1.1.42). Catalysed by isocitrate dehydrogenase: icdA.
* (S)-Malate <=> Fumarate. (S)-Malate <=> Fumarate + H2O (R01082, EC 4.2.1.2). Catalysed by fumarate hydratase D: STMDT2_13201; fumarate hydratase, class I: fumA (STMDT2_13961), fumB (STMDT2_41511); fumarate hydratase subunit alpha: STMDT2_07401; fumarate hydratase subunit beta: STMDT2_07391; fumarate hydratase, class II: fumC (STMDT2_13971).
* D-Glucose 1-phosphate <=> alpha-D-Glucose 6-phosphate (R00959, EC 5.4.2.2). Catalysed by phosphoglucomutase: pgm (STMDT2_06821).
* alpha-D-Glucose 6-phosphate <=> beta-D-Glucose 6-phosphate (R02739, EC 5.1.3.15, 5.3.1.9). Catalysed by glucose-6-phosphate 1-epimerase: yeaD (STMDT2_12211); glucose-6-phosphate isomerase: pgi (STMDT2_40711); glucose-6-phosphate isomerase, archaeal: STMDT2_26631.
* beta-D-Glucose 6-phosphate <=> D-Glucono-1,5-lactone 6-phosphate. beta-D-Glucose 6-phosphate + NADP+ <=> D-Glucono-1,5-lactone 6-phosphate + NADPH + H+ (R02736, EC 1.1.1.363, 1.1.1.49). Catalysed by glucose-6-phosphate 1-dehydrogenase: zwf (STMDT2_18141).
* D-Glucono-1,5-lactone 6-phosphate <=> 6-Phospho-D-gluconate. D-Glucono-1,5-lactone 6-phosphate + H2O <=> 6-Phospho-D-gluconate (R02035, EC 3.1.1.31). Catalysed by 6-phosphogluconolactonase: ybhE (STMDT2_07631).
* 6-Phospho-D-gluconate <=> D-Ribulose 5-phosphate. 6-Phospho-D-gluconate + NADP+ <=> D-Ribulose 5-phosphate + CO2 + NADPH + H+ (R01528, EC 1.1.1.44). Catalysed by 6-phosphogluconate dehydrogenase: gnd (STMDT2_20551).
* 6-Phospho-D-gluconate <=> D-Ribulose 5-phosphate. 6-Phospho-D-gluconate + NAD+ <=> D-Ribulose 5-phosphate + CO2 + NADH + H+ (R10221, EC 1.1.1.343). Catalysed by 6-phosphogluconate dehydrogenase: gnd.
* beta-D-Glucose 6-phosphate <=> D-Glucono-1,5-lactone 6-phosphate. beta-D-Glucose 6-phosphate + NAD+ <=> D-Glucono-1,5-lactone 6-phosphate + NADH + H+ (R10907, EC 1.1.1.363). Catalysed by glucose-6-phosphate 1-dehydrogenase: zwf.
* alpha-D-Glucose 6-phosphate <=> beta-D-Fructose 6-phosphate (R02740, EC 5.3.1.9). Catalysed by glucose-6-phosphate isomerase: pgi; glucose-6-phosphate isomerase, archaeal: STMDT2_26631.
* alpha-D-Glucose 6-phosphate <=> D-Fructose 6-phosphate (R13199, EC 5.3.1.9). Catalysed by glucose-6-phosphate isomerase: pgi; glucose-6-phosphate isomerase, archaeal: STMDT2_26631.
* D-Glucose 1-phosphate <=> D-Glucose 6-phosphate (R08639, EC 5.4.2.2). Catalysed by phosphoglucomutase: pgm.
* D-Glucose 6-phosphate <=> D-Glucose. ATP + D-Glucose <=> ADP + D-Glucose 6-phosphate (R00299, EC 2.7.1.2). Catalysed by glucokinase: glk (STMDT2_23711).
* D-Gluconic acid <=> 6-Phospho-D-gluconate. ATP + D-Gluconic acid <=> ADP + 6-Phospho-D-gluconate (R01737, EC 2.7.1.12). Catalysed by gluconokinase: gntK (STMDT2_34281), idnK (STMDT2_43311).
* D-Glucose <=> D-Glucono-1,5-lactone. D-Glucose + Ubiquinone <=> D-Glucono-1,5-lactone + Ubiquinol (R06620, EC 1.1.5.2). Catalysed by quinoprotein glucose dehydrogenase: gcd (STMDT2_01711).
* D-Glucose 6-phosphate <=> D-Fructose 6-phosphate (R00771, EC 5.3.1.9). Catalysed by glucose-6-phosphate isomerase: pgi; glucose-6-phosphate isomerase, archaeal: STMDT2_26631.
* 1D-myo-Inositol 3-phosphate <=> myo-Inositol. 1D-myo-Inositol 3-phosphate + H2O <=> myo-Inositol + Orthophosphate (R01187, EC 3.1.3.25). Catalysed by myo-inositol-1(or 4)-monophosphatase: suhB (STMDT2_25071).
* myo-Inositol <=> 2,4,6/3,5-Pentahydroxycyclohexanone. myo-Inositol + NAD+ <=> 2,4,6/3,5-Pentahydroxycyclohexanone + NADH + H+ (R01183, EC 1.1.1.18). Catalysed by myo-inositol 2-dehydrogenase / D-chiro-inositol 1-dehydrogenase: STMDT2_42721, STMDT2_42781.
* Starch <=> D-Glucose 1-phosphate. Starch + Orthophosphate <=> Amylose + D-Glucose 1-phosphate (R02111, EC 2.4.1.1). Catalysed by glycogen phosphorylase: malP (STMDT2_34011), glgP (STMDT2_34211); 4-alpha-glucanotransferase: malQ (STMDT2_34001).
* Starch <=> Maltose + Dextrin. Starch <=> Dextrin + Maltose (R02112, EC 3.2.1.1). Catalysed by alpha-amylase: amyA (STMDT2_18871), malS (STMDT2_35481).
* Maltodextrin <=> Maltose. Maltodextrin + H2O <=> Maltose (R11262, EC 3.2.1.1). Catalysed by alpha-amylase: amyA, malS.
* alpha,alpha-Trehalose <=> D-Glucose. alpha,alpha-Trehalose + H2O <=> 2 D-Glucose (R00010, EC 3.2.1.28). Catalysed by alpha,alpha-trehalase: treA (STMDT2_17161), treF (STMDT2_34881).
* L-Homoserine <=> O-Succinyl-L-homoserine. Succinyl-CoA + L-Homoserine <=> CoA + O-Succinyl-L-homoserine (R01777, EC 2.3.1.46). Catalysed by homoserine O-succinyltransferase/O-acetyltransferase: metA (STMDT2_40311).
* O-Succinyl-L-homoserine <=> Succinate + L-Cystathionine. O-Succinyl-L-homoserine + L-Cysteine <=> L-Cystathionine + Succinate (R03260, EC 2.5.1.48). Catalysed by cystathionine gamma-synthase: metB (STMDT2_39631).
* Succinate <=> Succinyl-CoA. ATP + Succinate + CoA <=> ADP + Orthophosphate + Succinyl-CoA (R00405, EC 6.2.1.5). Catalysed by succinyl-CoA synthetase alpha subunit: sucD (STMDT2_07221); succinyl-CoA synthetase beta subunit: sucC (STMDT2_07211).
* Succinate <=> Fumarate. Quinone + Succinate <=> Hydroquinone + Fumarate (R02164, EC 1.3.5.1). Catalysed by succinate dehydrogenase flavoprotein subunit: sdhA (STMDT2_07171); succinate dehydrogenase iron-sulfur subunit: sdhB (STMDT2_07181); succinate dehydrogenase cytochrome b subunit: sdhC (STMDT2_07151); succinate dehydrogenase membrane anchor subunit: sdhD (STMDT2_07161); succinate dehydrogenase flavoprotein subunit: frdA (STMDT2_41941); succinate dehydrogenase iron-sulfur subunit: frdB (STMDT2_41931); succinate dehydrogenase subunit C: frdC (STMDT2_41921); succinate dehydrogenase subunit D: frdD (STMDT2_41911).
* L-Threonine <=> 2-Oxobutanoate. L-Threonine <=> 2-Oxobutanoate + Ammonia (R00996, EC 4.3.1.19). Catalysed by threonine dehydratase: tdcB, ilvA.
* Fe-coproporphyrin III <=> Coproporphyrin III. Fe-coproporphyrin III + 2 H+ <=> Coproporphyrin III + Fe2+ (R11329, EC 4.99.1.9). Catalysed by protoporphyrin/coproporphyrin ferrochelatase: hemH.
* Aminofructose 6-phosphate <=> Iminoerythrose 4-phosphate. Aminofructose 6-phosphate + D-Ribose 5-phosphate <=> Iminoerythrose 4-phosphate + Sedoheptulose 7-phosphate (R06590, EC 2.2.1.1). Catalysed by transketolase: STMDT2_23091, STMDT2_23101, tktB, tktA.
* AMP <=> ADP. ATP + AMP <=> 2 ADP (R00127, EC 2.7.4.3). Catalysed by adenylate kinase: adk (STMDT2_04841).
* IMP <=> 1-(5'-Phosphoribosyl)-5-formamido-4-imidazolecarboxamide. IMP + H2O <=> 1-(5'-Phosphoribosyl)-5-formamido-4-imidazolecarboxamide (R01127, EC 3.5.4.10). Catalysed by phosphoribosylaminoimidazolecarboxamide formyltransferase / IMP cyclohydrolase: purH (STMDT2_40291).
* IMP <=> Xanthosine 5'-phosphate. IMP + NAD+ + H2O <=> Xanthosine 5'-phosphate + NADH + H+ (R01130, EC 1.1.1.205). Catalysed by IMP dehydrogenase: guaB (STMDT2_24721).
* Xanthosine 5'-phosphate <=> Xanthine. Xanthosine 5'-phosphate + Diphosphate <=> Xanthine + 5-Phospho-alpha-D-ribose 1-diphosphate (R02142, EC 2.4.2.22, 2.4.2.8). Catalysed by hypoxanthine phosphoribosyltransferase: hpt (STMDT2_01721); xanthine phosphoribosyltransferase: gpt (STMDT2_03151).
* Xanthosine 5'-phosphate <=> Xanthosine. Xanthosine 5'-phosphate + H2O <=> Xanthosine + Orthophosphate (R02719, EC 3.1.3.5). Catalysed by 5'-nucleotidase: nagD (STMDT2_06651); 5'/3'-nucleotidase: surE (STMDT2_28271); 5'-nucleotidase / UDP-sugar diphosphatase: ushA (STMDT2_04901).
* Xanthosine <=> Xanthine. Xanthosine + Orthophosphate <=> Xanthine + alpha-D-Ribose 1-phosphate (R02297, EC 2.4.2.1). Catalysed by purine-nucleoside phosphorylase: xapA (STMDT2_23851); purine-nucleoside phosphorylase: deoD (STMDT2_44141); purine/pyrimidine-nucleoside phosphorylase: yaiE (STMDT2_03871).
* L-Asparagine <=> L-Aspartate. ATP + L-Aspartate + Ammonia <=> AMP + Diphosphate + L-Asparagine (R00483, EC 6.3.1.1). Catalysed by aspartate--ammonia ligase: asnA (STMDT2_37571).
* L-Asparagine <=> L-Aspartate. L-Asparagine + H2O <=> L-Aspartate + Ammonia (R00485, EC 3.5.1.1). Catalysed by L-asparaginase: ansA (STMDT2_12271), ansB (STMDT2_30011), STMDT2_34831; L-asparaginase / beta-aspartyl-peptidase: ybiK (STMDT2_08231).
* Sulfate <=> Adenylyl sulfate. ATP + Sulfate <=> Diphosphate + Adenylyl sulfate (R00529, EC 2.7.7.4). Catalysed by sulfate adenylyltransferase subunit 1: cysN (STMDT2_28341); sulfate adenylyltransferase subunit 2: cysD (STMDT2_28351).
* L-Asparagine <=> L-Aspartate. ATP + L-Aspartate + L-Glutamine + H2O <=> AMP + Diphosphate + L-Asparagine + L-Glutamate (R00578, EC 6.3.5.4). Catalysed by asparagine synthase (glutamine-hydrolysing): asnB (STMDT2_06641).
* N-Acetylornithine <=> L-Ornithine. N-Acetylornithine + H2O <=> Acetate + L-Ornithine (R00669, EC 3.5.1.16). Catalysed by acetylornithine deacetylase: argE (STMDT2_39841).
* Ethanol <=> Acetaldehyde. Ethanol + NADP+ <=> Acetaldehyde + NADPH + H+ (R00746, EC 1.1.1.2). Catalysed by alcohol/geraniol dehydrogenase (NADP+): STMDT2_43321.
* Ethanol <=> Acetaldehyde. Ethanol + NAD+ <=> Acetaldehyde + NADH + H+ (R00754, EC 1.1.1.1). Catalysed by alcohol dehydrogenase: STMDT2_39071; S-(hydroxymethyl)glutathione dehydrogenase / alcohol dehydrogenase: adhC (STMDT2_15501); alcohol dehydrogenase: eutG (STMDT2_24241); acetaldehyde dehydrogenase / alcohol dehydrogenase: adh (STMDT2_16731); alcohol dehydrogenase, propanol-preferring: adhP (STMDT2_14901).
* 5-Phosphoribosylamine <=> 5-Phospho-alpha-D-ribose 1-diphosphate. 5-Phosphoribosylamine + Diphosphate + L-Glutamate <=> L-Glutamine + 5-Phospho-alpha-D-ribose 1-diphosphate + H2O (R01072, EC 2.4.2.14). Catalysed by amidophosphoribosyltransferase: purF (STMDT2_23311).
* L-Leucine <=> 4-Methyl-2-oxopentanoate. L-Leucine + 2-Oxoglutarate <=> 4-Methyl-2-oxopentanoate + L-Glutamate (R01090, EC 2.6.1.42). Catalysed by branched-chain amino acid aminotransferase: ilvE.
* Butanoyl-CoA <=> Crotonoyl-CoA. Butanoyl-CoA + FAD <=> FADH2 + Crotonoyl-CoA (R01175, EC 1.3.8.7). Catalysed by acyl-CoA dehydrogenase: STMDT2_08331.
* alpha-D-Glucose <=> beta-D-Glucose (R01602, EC 5.1.3.3). Catalysed by aldose 1-epimerase: galM (STMDT2_07511), yihR (STMDT2_38801).
* beta-D-Glucose <=> beta-D-Glucose 6-phosphate. ATP + beta-D-Glucose <=> ADP + beta-D-Glucose 6-phosphate (R01600, EC 2.7.1.2). Catalysed by glucokinase: glk.
* Apo-[acyl-carrier protein] <=> Acyl-carrier protein. CoA + Apo-[acyl-carrier protein] <=> Adenosine 3',5'-bisphosphate + Acyl-carrier protein (R01625, EC 2.7.8.7). Catalysed by holo-[acyl-carrier protein] synthase: acpS (STMDT2_25381); enterobactin synthetase component D / holo-[acyl-carrier protein] synthase: entD.
* alpha-D-Glucose <=> alpha-D-Glucose 6-phosphate. ATP + alpha-D-Glucose <=> ADP + alpha-D-Glucose 6-phosphate (R01786, EC 2.7.1.2). Catalysed by glucokinase: glk.
* (S)-3-Hydroxybutanoyl-CoA <=> Acetoacetyl-CoA. (S)-3-Hydroxybutanoyl-CoA + NAD+ <=> Acetoacetyl-CoA + NADH + H+ (R01975, EC 1.1.1.35). Catalysed by 3-hydroxyacyl-CoA dehydrogenase / enoyl-CoA hydratase / 3-hydroxybutyryl-CoA epimerase: STMDT2_23571; 3-hydroxyacyl-CoA dehydrogenase / enoyl-CoA hydratase / 3-hydroxybutyryl-CoA epimerase / enoyl-CoA isomerase: fadB (STMDT2_38501).
* N-Acetylornithine <=> N-Acetyl-L-glutamate 5-semialdehyde. N-Acetylornithine + 2-Oxoglutarate <=> N-Acetyl-L-glutamate 5-semialdehyde + L-Glutamate (R02283, EC 2.6.1.11). Catalysed by acetylornithine/N-succinyldiaminopimelate aminotransferase: argD (STMDT2_33551).
* Prunasin <=> Mandelonitrile. Prunasin + H2O <=> Mandelonitrile + D-Glucose (R02558, EC 3.2.1.21). Catalysed by beta-glucosidase: bglX.
* Prunasin <=> Amygdalin. Prunasin + D-Glucose <=> Amygdalin + H2O (R02985, EC 3.2.1.21). Catalysed by beta-glucosidase: bglX.
* (S)-3-Hydroxybutanoyl-CoA <=> Crotonoyl-CoA. (S)-3-Hydroxybutanoyl-CoA <=> Crotonoyl-CoA + H2O (R03026, EC 4.2.1.17). Catalysed by 3-hydroxyacyl-CoA dehydrogenase / enoyl-CoA hydratase / 3-hydroxybutyryl-CoA epimerase: STMDT2_23571; 3-hydroxyacyl-CoA dehydrogenase / enoyl-CoA hydratase / 3-hydroxybutyryl-CoA epimerase / enoyl-CoA isomerase: fadB.
* (S)-2-Methylbutanoyl-CoA <=> 2-Methylbut-2-enoyl-CoA. (S)-2-Methylbutanoyl-CoA + Acceptor <=> 2-Methylbut-2-enoyl-CoA + Reduced acceptor (R03172, EC 1.3.8.7). Catalysed by acyl-CoA dehydrogenase: STMDT2_08331.
* 5-Phosphoribosylamine <=> 5'-Phosphoribosylglycinamide. ATP + 5-Phosphoribosylamine + Glycine <=> ADP + Orthophosphate + 5'-Phosphoribosylglycinamide (R04144, EC 6.3.4.13). Catalysed by phosphoribosylamine---glycine ligase: purD (STMDT2_40281).
* 5'-Phosphoribosylglycinamide <=> 5'-Phosphoribosyl-N-formylglycinamide. 10-Formyltetrahydrofolate + 5'-Phosphoribosylglycinamide <=> Tetrahydrofolate + 5'-Phosphoribosyl-N-formylglycinamide (R04325, EC 2.1.2.2). Catalysed by phosphoribosylglycinamide formyltransferase 1: purN (STMDT2_24631).
* 5'-Phosphoribosyl-N-formylglycinamide <=> 2-(Formamido)-N1-(5'-phosphoribosyl)acetamidine. ATP + 5'-Phosphoribosyl-N-formylglycinamide + L-Glutamine + H2O <=> ADP + Orthophosphate + 2-(Formamido)-N1-(5'-phosphoribosyl)acetamidine + L-Glutamate (R04463, EC 6.3.5.3). Catalysed by phosphoribosylformylglycinamidine synthase: purL (STMDT2_25261).
* 2-(Formamido)-N1-(5'-phosphoribosyl)acetamidine <=> Aminoimidazole ribotide. ATP + 2-(Formamido)-N1-(5'-phosphoribosyl)acetamidine <=> ADP + Orthophosphate + Aminoimidazole ribotide (R04208, EC 6.3.3.1). Catalysed by phosphoribosylformylglycinamidine cyclo-ligase: purM (STMDT2_24621).
* Aminoimidazole ribotide <=> 5-Carboxyamino-1-(5-phospho-D-ribosyl)imidazole. ATP + Aminoimidazole ribotide + HCO3- <=> ADP + Orthophosphate + 5-Carboxyamino-1-(5-phospho-D-ribosyl)imidazole (R07404, EC 6.3.4.18). Catalysed by 5-(carboxyamino)imidazole ribonucleotide synthase: purK (STMDT2_05281).
* 5-Carboxyamino-1-(5-phospho-D-ribosyl)imidazole <=> 1-(5-Phospho-D-ribosyl)-5-amino-4-imidazolecarboxylate (R07405, EC 5.4.99.18). Catalysed by 5-(carboxyamino)imidazole ribonucleotide mutase: purE (STMDT2_05291).
* 1-(5-Phospho-D-ribosyl)-5-amino-4-imidazolecarboxylate <=> 1-(5'-Phosphoribosyl)-5-amino-4-(N-succinocarboxamide)-imidazole. ATP + 1-(5-Phospho-D-ribosyl)-5-amino-4-imidazolecarboxylate + L-Aspartate <=> ADP + Orthophosphate + 1-(5'-Phosphoribosyl)-5-amino-4-(N-succinocarboxamide)-imidazole (R04591, EC 6.3.2.6). Catalysed by phosphoribosylaminoimidazole-succinocarboxamide synthase: purC (STMDT2_24501).
* 1-(5'-Phosphoribosyl)-5-amino-4-(N-succinocarboxamide)-imidazole <=> 1-(5'-Phosphoribosyl)-5-amino-4-imidazolecarboxamide. 1-(5'-Phosphoribosyl)-5-amino-4-(N-succinocarboxamide)-imidazole <=> Fumarate + 1-(5'-Phosphoribosyl)-5-amino-4-imidazolecarboxamide (R04559, EC 4.3.2.2). Catalysed by adenylosuccinate lyase: purB (STMDT2_11681).
* 1-(5'-Phosphoribosyl)-5-amino-4-imidazolecarboxamide <=> 1-(5'-Phosphoribosyl)-5-formamido-4-imidazolecarboxamide. 10-Formyltetrahydrofolate + 1-(5'-Phosphoribosyl)-5-amino-4-imidazolecarboxamide <=> Tetrahydrofolate + 1-(5'-Phosphoribosyl)-5-formamido-4-imidazolecarboxamide (R04560, EC 2.1.2.3). Catalysed by phosphoribosylaminoimidazolecarboxamide formyltransferase / IMP cyclohydrolase: purH.
* 5'-Phosphoribosylglycinamide <=> 5'-Phosphoribosyl-N-formylglycinamide. Formate + ATP + 5'-Phosphoribosylglycinamide <=> ADP + Orthophosphate + 5'-Phosphoribosyl-N-formylglycinamide (R06974, EC 6.3.1.21). Catalysed by phosphoribosylglycinamide formyltransferase 2: purT (STMDT2_18111).
* (2S,3S)-3-Hydroxy-2-methylbutanoyl-CoA <=> 2-Methylacetoacetyl-CoA. (2S,3S)-3-Hydroxy-2-methylbutanoyl-CoA + NAD+ <=> 2-Methylacetoacetyl-CoA + NADH + H+ (R04203, EC 1.1.1.35). Catalysed by 3-hydroxyacyl-CoA dehydrogenase / enoyl-CoA hydratase / 3-hydroxybutyryl-CoA epimerase: STMDT2_23571; 3-hydroxyacyl-CoA dehydrogenase / enoyl-CoA hydratase / 3-hydroxybutyryl-CoA epimerase / enoyl-CoA isomerase: fadB.
* (2S,3S)-3-Hydroxy-2-methylbutanoyl-CoA <=> 2-Methylbut-2-enoyl-CoA. (2S,3S)-3-Hydroxy-2-methylbutanoyl-CoA <=> 2-Methylbut-2-enoyl-CoA + H2O (R04204, EC 4.2.1.17). Catalysed by 3-hydroxyacyl-CoA dehydrogenase / enoyl-CoA hydratase / 3-hydroxybutyryl-CoA epimerase: STMDT2_23571; 3-hydroxyacyl-CoA dehydrogenase / enoyl-CoA hydratase / 3-hydroxybutyryl-CoA epimerase / enoyl-CoA isomerase: fadB.
* 2-Octaprenyl-6-methoxy-1,4-benzoquinone <=> 2-Octaprenyl-3-methyl-6-methoxy-1,4-benzoquinone. 2-Octaprenyl-6-methoxy-1,4-benzoquinone + S-Adenosyl-L-methionine <=> 2-Octaprenyl-3-methyl-6-methoxy-1,4-benzoquinone + S-Adenosyl-L-homocysteine (R04990). Catalysed by demethylmenaquinone methyltransferase / 2-methoxy-6-polyprenyl-1,4-benzoquinol methylase: ubiE.
* 2-Octaprenyl-3-methyl-5-hydroxy-6-methoxy-1,4-benzoquinone <=> Ubiquinone-8. 2-Octaprenyl-3-methyl-5-hydroxy-6-methoxy-1,4-benzoquinone + S-Adenosyl-L-methionine <=> Ubiquinone-8 + S-Adenosyl-L-homocysteine (R05614, EC 2.1.1.64). Catalysed by 2-polyprenyl-6-hydroxyphenyl methylase / 3-demethylubiquinone-9 3-methyltransferase: ubiG.
* UDP-glucose <=> D-Glucose 1-phosphate. UTP + D-Glucose 1-phosphate <=> Diphosphate + UDP-glucose (R00289, EC 2.7.7.9). Catalysed by UTP--glucose-1-phosphate uridylyltransferase: galU (STMDT2_16761), galF (STMDT2_20721).
* D-Fructose <=> D-Fructose 6-phosphate. ATP + D-Fructose <=> ADP + D-Fructose 6-phosphate (R00760, EC 2.7.1.4). Catalysed by fructokinase: yajF (STMDT2_03891).
* Sucrose <=> D-Fructose. Sucrose + H2O <=> D-Fructose + D-Glucose (R00801, EC 3.2.1.20). Catalysed by alpha-glucosidase: malZ (STMDT2_03971).
* UDP-glucose <=> alpha,alpha'-Trehalose 6-phosphate. UDP-glucose + alpha-D-Glucose 6-phosphate <=> UDP + alpha,alpha'-Trehalose 6-phosphate (R02737, EC 2.4.1.15). Catalysed by trehalose 6-phosphate synthase: otsA (STMDT2_18561).
* alpha,alpha'-Trehalose 6-phosphate <=> alpha,alpha-Trehalose. alpha,alpha'-Trehalose 6-phosphate + H2O <=> alpha,alpha-Trehalose + Orthophosphate (R02778, EC 3.1.3.12). Catalysed by trehalose 6-phosphate phosphatase: otsB (STMDT2_18571).
* Enzyme N6-(dihydrolipoyl)lysine + NAD+ <=> Enzyme N6-(lipoyl)lysine + NADH + H+ (R07618, EC 1.8.1.4). Catalysed by dihydrolipoyl dehydrogenase: lpdA.
* Sinigrin-6-phosphate + H2O <=> Allyl isothiocyanate + Sulfate + D-Glucose 6-phosphate (R13792, EC 3.2.1.86). Catalysed by 6-phospho-beta-glucosidase: bglA (STMDT2_29471), STMDT2_36581.

[Other genes on the map]
* glpE (STMDT2_34121): conserved hypothetical protein [K02439; EC 2.8.1.1]
* plsX (STMDT2_11271): Fatty acid/phospholipid synthesis protein plsX. [K03621; EC 2.3.1.274]
* STMDT2_31661: conserved hypothetical protein [K24843]

[Modules complete in this genome]
* Valine/isoleucine biosynthesis, pyruvate => valine / 2-oxobutanoate => isoleucine (M00019)
* Cysteine biosynthesis, serine => cysteine (M00021)
* Shikimate pathway, phosphoenolpyruvate + erythrose-4P => chorismate (M00022)
* Tryptophan biosynthesis, chorismate => tryptophan (M00023)
* Phenylalanine biosynthesis, chorismate => phenylpyruvate => phenylalanine (M00024)
* Riboflavin biosynthesis, plants and bacteria, GTP => riboflavin/FMN/FAD (M00125)
* C10-C20 isoprenoid biosynthesis, bacteria (M00364)
* Histidine biosynthesis, PRPP => histidine (M00026)
* Glyoxylate cycle (M00012)
* Menaquinone biosynthesis, chorismate (+ polyprenyl-PP) => menaquinol (M00116)
* Ubiquinone biosynthesis, prokaryotes, chorismate (+ polyprenyl-PP) => ubiquinol (M00117)
* Pantothenate biosynthesis, valine/L-aspartate => pantothenate (M00119)
* Threonine biosynthesis, aspartate => homoserine => threonine (M00018)
* Heme biosynthesis, plants and bacteria, glutamate => heme (M00121)
* C5 isoprenoid biosynthesis, non-mevalonate pathway (M00096)
* Leucine biosynthesis, 2-oxoisovalerate => 2-oxoisocaproate (M00432)
* Siroheme biosynthesis, glutamyl-tRNA => siroheme (M00846)
* dTDP-L-Rha biosynthesis, Glc-1P => dTDP-L-Rha (M00793)
* Ubiquinone biosynthesis, O2-independent, prokaryotes, chorismate (+ polyprenyl-PP) => ubiquinol (M00989)

[Related pathways]
* Glycolysis / Gluconeogenesis; Citrate cycle (TCA cycle); Pentose phosphate pathway; Ascorbate and aldarate metabolism; Ubiquinone and other terpenoid-quinone biosynthesis; Arginine biosynthesis; Purine metabolism; Alanine, aspartate and glutamate metabolism; Glycine, serine and threonine metabolism; Monobactam biosynthesis; Cysteine and methionine metabolism; Valine, leucine and isoleucine degradation; Valine, leucine and isoleucine biosynthesis; Lysine biosynthesis; Carbapenem biosynthesis; Histidine metabolism; Tryptophan metabolism; Phenylalanine, tyrosine and tryptophan biosynthesis; Novobiocin biosynthesis; Phosphonate and phosphinate metabolism; Cyanoamino acid metabolism; Starch and sucrose metabolism; Streptomycin biosynthesis; Polyketide sugar unit biosynthesis; Acarbose and validamycin biosynthesis; Glycerophospholipid metabolism; alpha-Linolenic acid metabolism; Glyoxylate and dicarboxylate metabolism; Butanoate metabolism; Riboflavin metabolism; Pantothenate and CoA biosynthesis; Porphyrin metabolism; Terpenoid backbone biosynthesis; Biosynthesis of various plant secondary metabolites; Biosynthesis of siderophore group nonribosomal peptides
